2702.435 (emmamglass/bacterialvaginosis_interactions): Galactose metabolism
Organism: Gardnerella vaginalis
6 reactions and 17 genes.
The model file names no subsystems; reactions are grouped by the subsystem or pathway that their identifiers have in BiGG, VMH, KEGG or MetaCyc, so a group may be only a fragment of its pathway.
Identifiers like gvh:HMPREF9231_1385 are KEGG genes, often of other species, which seem to stand in for this genome's matching genes.

- beta-Lactose + H2O <=> beta D-Galactose + ALPHA-D-GLUCOSE in the cytosol. Lactose galactohydrolase (EC 3.2.1.108), encoded by gvh:HMPREF9231_1385 or gvg:HMPREF0421_21246 or gvg:HMPREF0421_21247 or tit:Thit_0052 or alus:STSP2_02529 or lrs:PX52LOC_03356.
- Sucrose + H2O <=> D-Fructose + ALPHA-D-GLUCOSE in the cytosol. Sucrose Alpha-Glucohydrolase (EC 3.2.1.10, 3.2.1.20, 3.2.1.26), encoded by ane:AN27039_2097 or gvg:HMPREF0421_20204 or gwc:GWCH70_0704 or bfr:BF1397.
- UDP-glucose <=> UDP-galactose in the cytosol. 4-epimerase (EC 5.1.3.2), encoded by con:TQ29_09885 or gvg:HMPREF0421_21174.
- UDP-galactose <=> UDP-D-galacto-1,4-furanose in the cytosol. UDP-D-galactopyranose furanomutase (EC 5.4.99.9), encoded by lacy:A4V08_23345 or gvg:HMPREF0421_20414.
- D-Galactose 1-phosphate + UDP-glucose <=> UDP-galactose + Glucose-1-phosphate in the cytosol. UDPglucose:alpha-D-galactose-1-phosphate uridylyltransferase (EC 2.7.7.12), encoded by gvg:HMPREF0421_21183 or gvh:HMPREF9231_0439.
- ATP + Galactose <=> ADP + H+ + D-Galactose 1-phosphate in the cytosol. ATP:D-galactose 1-phosphotransferase (EC 2.7.1.6), encoded by gvg:HMPREF0421_21182.